Citrate cycle (TCA cycle) in [Clostridium] sp. CAG:632 (metagenomic species pangenome msp_0582)
Subsystem of Gut microbiome atlas model msp_0582, a genome-scale metabolic model of [Clostridium] sp. CAG:632 (metagenomic species pangenome msp_0582). It holds 8 reactions.
The model file names no subsystems; reactions are grouped by the subsystem or pathway that their identifiers have in BiGG, VMH, KEGG or MetaCyc, so a group may be only a fragment of its pathway.

1. Oxalosuccinate:NADP+ oxidoreductase (decarboxylating) (rxn00199), EC 1.1.1.42
   H+ + Oxalosuccinate → CO2 + 2-Oxoglutarate  (cytosol)

2. Pyruvate:carbon-dioxide ligase (ADP-forming) (rxn00250), EC 6.4.1.1
   ATP + Pyruvate + H2CO3 ⇌ ADP + Phosphate + Oxaloacetate + H+  (cytosol)

3. Citrate oxaloacetate-lyase ((pro-3S)-CH2COO- -> acetyl-CoA) (rxn00256), EC 2.3.3.1, 2.3.3.3, 4.1.3.7
   H2O + Acetyl-CoA + Oxaloacetate → CoA + H+ + Citrate  (cytosol)

4. citrate hydro-lyase (rxn00974), EC 4.2.1.3, 4.2.1.4
   Citrate ⇌ H2O + cis-Aconitate  (cytosol)

5. isocitrate hydro-lyase (rxn01388), EC 4.2.1.3
   Isocitrate ⇌ H2O + cis-Aconitate  (cytosol)

6. (S)-Malate hydro-lyase (rxn00799), EC 4.2.1.2
   L-Malate ⇌ H2O + Fumarate  (cytosol)

7. Succinate:ubiquinone oxidoreductase (rxn06109), EC 1.3.5.1
   Succinate + Q ⇌ Fumarate + QH2  (cytosol)

8. Isocitrate:NADP+ oxidoreductase (decarboxylating) (rxn01387), EC 1.1.1.42
   NADPH + H+ + Oxalosuccinate → NADP + Isocitrate  (cytosol)